PWY-8148 in an organism or community that the file does not name
Subsystem of BC (cumbof/muODE), a genome-scale metabolic model of an organism or community that the file does not name. It holds 6 reactions and 1 gene.

1. ATP:NAD+ 2'-phosphotransferase, EC 2.7.1.23
   ATP + NAD → H+ + ADP + NADP  (cytosol)
   Genes: CP022412_2_1226

2. NAD kinase (GTP), EC 2.7.1.23
   NAD + GTP → H+ + NADP + GDP  (cytosol)
   Genes: CP022412_2_1226

3. NAD kinase (dATP), EC 2.7.1.23
   NAD + dATP → H+ + NADP + dADP  (cytosol)
   Genes: CP022412_2_1226

4. NAD kinase (dGTP), EC 2.7.1.23
   NAD + dGTP → H+ + NADP + dGDP  (cytosol)
   Genes: CP022412_2_1226

5. NAD kinase (dCTP), EC 2.7.1.23
   NAD + dCTP → H+ + NADP + dCDP  (cytosol)
   Genes: CP022412_2_1226

6. NAD kinase (dTTP), EC 2.7.1.23
   NAD + TTP → H+ + NADP + dTDP  (cytosol)
   Genes: CP022412_2_1226